Path2Models BMID000000140350: N-Glycan biosynthesis
Organism: Clavibacter michiganensis subsp. michiganensis (strain NCPPB 382)
1 reaction and 1 gene.
The model assigns no subsystems; reactions are grouped by the KEGG pathway of their KEGG reaction, so a group may be only a fragment of its pathway. Arrows are two-way because the pipeline did not curate directions.

1. GDPmannose:dolichyl-phosphate O-beta-D-mannosyltransferase, EC 2.4.1.83
   H(+) + GDP-alpha-D-mannose + Dolichyl phosphate <-> Dolichyl phosphate D-mannose + GDP(2-)  (intracellular)
   Genes: CMM_2079
   KEGG R01009